One subsystem of GCA_014931415.1 (dienerlab/2026_strain_course), a genome-scale metabolic model of an organism or community that the file does not name: 5 reactions and 2 genes.

1. L-Glutamate:NAD+ oxidoreductase (deaminating), EC 1.4.1.3
   H2O + NAD + L-Glutamate <-> H+ + NH3 + NADH + 2-Oxoglutarate  (cytosol)
   Genes: CP063121_1_147

2. (S)-alpha-hydroxyglutarate dehydrogenase, EC 1.1.1.399
   NAD + (S)-2-Hydroxyglutarate <-> H+ + NADH + 2-Oxoglutarate  (cytosol)
   Genes: CP063121_1_465

3. rxn11732, EC 1.1.1.399
   NAD + 2-Hydroxyglutarate <-> H+ + NADH + 2-Oxoglutarate  (cytosol)
   Genes: CP063121_1_465

4. KETOGLUTREDUCT-RXN, EC 1.1.1.399
   NAD + (R)-2-Hydroxyglutarate <-> H+ + NADH + 2-Oxoglutarate  (cytosol)
   Genes: CP063121_1_465

5. phenazine-1-carboxylic acid synthesis, step 2, EC 1.1.1.399
   H2O + 2-amino-2-deoxyisochorismic acid -> H+ + Pyruvate + trans-2,3-dihydro-3-hydroxyanthranilic acid  (cytosol)
   Genes: CP063121_1_465

Genes: CP063121_1_147, CP063121_1_465

Subsystem: L-glutamate degradation XI (reductive Stickland reaction)